A KEGG organism pathway
Organism: Endosymbiont of Rhynchophorus ferrugineus (Prokaryotes > Bacteria > other Gammaproteobacteria > Nardonella)
Genes are placed on KEGG's reference pathway by orthology. The organism may not use every step.
Only part of this genome's gene assignments is listed here.

## Genes
  pnp (NARRFE1_00310): polyribonucleotide nucleotidyltransferase [K00962; EC 2.7.7.8]
  ruvC (NARRFE1_01950): crossover junction endodeoxyribonuclease RuvC [K01159; EC 3.1.21.10]
  dnaB (NARRFE1_00230): replicative DNA helicase [K02314; EC 5.6.2.3]
  dnaG (NARRFE1_00710): DNA primase [K02316; EC 2.7.7.101]
  dnaE (NARRFE1_01140): DNA polymerase III subunit alpha [K02337; EC 2.7.7.7]
  dnaN (NARRFE1_00010): DNA polymerase III subunit beta [K02338; EC 2.7.7.7]
  dnaQ (NARRFE1_00500): DNA polymerase III subunit epsilon [K02342; EC 2.7.7.7]
  dnaX (NARRFE1_01010): DNA polymerase III subunit gamma/tau [K02343; EC 2.7.7.7]
  ssb (NARRFE1_01250): single-strand DNA-binding protein [K03111]
  recA (NARRFE1_01360): recombination protein RecA [K03553]

This pathway is Homologous recombination - Endosymbiont of Rhynchophorus ferrugineus.
KEGG pathway eor03440
Class: Genetic Information Processing > Replication and repair
